Arginine and proline metabolism in Haemophilus influenzae
Subsystem of 727.972 (emmamglass/PATHGENN), a genome-scale metabolic model of Haemophilus influenzae. It holds 13 reactions and 14 genes.
The model file names no subsystems; reactions are grouped by the subsystem or pathway that their identifiers have in BiGG, VMH, KEGG or MetaCyc, so a group may be only a fragment of its pathway.
Gene identifiers with a prefix, such as aan:D7S_01994, appear to be sequence matches in KEGG and can belong to other species.

- L-Proline + NADP <=> 1-Pyrroline-5-carboxylate + NADPH + 2 H+ in the cytosol. 1-pyrroline-5-carboxylate reductase (EC 1.5.1.2), encoded by aan:D7S_01994 or hit:NTHI0426 or aka:TKWG_11425.
- NAD + L-Proline <=> NADH + 2 H+ + 1-Pyrroline-5-carboxylate in the cytosol. 1-pyrroline-5-carboxylate reductase (EC 1.5.1.2), encoded by aan:D7S_01994 or hit:NTHI0426 or aka:TKWG_11425.
- trans-4-Hydroxy-L-proline + NAD <=> 3-Hydroxy-L-1-pyrroline-5-carboxylate + NADH + 2 H+ in the cytosol. HPROa (EC 1.5.1.2), encoded by aan:D7S_01994 or hit:NTHI0426 or aka:TKWG_11425.
- NADP + trans-4-Hydroxy-L-proline <=> NADPH + 2 H+ + 3-Hydroxy-L-1-pyrroline-5-carboxylate in the cytosol. L-hydroxyproline dehydrogenase (NADP) (EC 1.5.1.2), encoded by aan:D7S_01994 or hit:NTHI0426 or aka:TKWG_11425.
- Putrescine + Acetyl-CoA => N-Acetylputrescine + CoA + H+ in the cytosol. Acetyl-Coa:Putrescine N-Acetyltransferase (EC 2.3.1.57), encoded by ock:EXM22_13770.
- gamma-L-Glutamylputrescine + H2O + O2 => gamma-glutamyl-gamma-butyraldehyde + NH3 + H2O2 in the cytosol. rxn05124 (EC 1.4.3.-, 1.4.3.M3), encoded by hiu:HIB_06250.
- 4-Guanidinobutanamide + H2O => 4-Guanidinobutanoate + NH3 in the cytosol. 4-Guanidinobutanamide amidohydrolase (EC 3.5.1.4), encoded by lagg:B0E33_10030.
- (2S,4R)-2-amino-4-hydroxypentanedioate + 2-Oxoglutarate <=> (2R)-2-hydroxy-4-oxopentanedioate + L-Glutamate in the cytosol. L-erythro-4-Hydroxyglutamate:2-oxoglutarate aminotransferase (EC 2.6.1.1, 2.6.1.23), encoded by hiu:HIB_17970.
- ATP + L-Glutamate <=> ADP + L-Glutamyl 5-phosphate in the cytosol. ATP-L-glutamate 5-phosphotransferase (EC 2.7.2.11), encoded by hip:CGSHiEE_07510.
- L-Glutamyl 5-phosphate + NADPH + H+ => L-Glutamate5-semialdehyde + NADP + Phosphate in the cytosol. Glutamate-5-Semialdehyde Dehydrogenase, Glyoxysome (EC 1.2.1.41), encoded by hil:HICON_14730.
- Allophanate + H2O + 3 H+ => 2 CO2 + 2 NH3 in the cytosol. Urea-1-carboxylate amidohydrolase (EC 3.5.1.54), encoded by acb:A1S_1269 or rle:pRL100433 or ndp:E2C04_14660.
- Creatinine + H2O + H+ <=> N-Methylhydantoin + NH3 in the cytosol. Creatinine iminohydrolase (EC 3.5.4.1, 3.5.4.21), encoded by sutk:FG381_03895.
- Ornithine + Carbamoylphosphate => Phosphate + H+ + Citrulline in the cytosol. Carbamoyl-phosphate:L-ornithine carbamoyltransferase (EC 2.1.3.3), encoded by hin:HI0596.

Genes: aan:D7S_01994, hit:NTHI0426, aka:TKWG_11425, ock:EXM22_13770, hiu:HIB_06250, lagg:B0E33_10030, hiu:HIB_17970, acb:A1S_1269, rle:pRL100433, ndp:E2C04_14660, sutk:FG381_03895, hil:HICON_14730, hin:HI0596, hip:CGSHiEE_07510